iSMUL-20150520-smul33 (euba/BacArena): Anaplerotic Reactions
Organism: an organism or community that the file does not name
5 reactions and 5 genes.

reaction | equation | compartment | EC | gene rule | PMID
inorganic diphosphatase EC-3.6.1.1 | H2O + diphosphate -> 2 phosphate + H+ | cytosol | 3.6.1.1 | SMUL_0354 or SMUL_2631 | -
phosphoenolpyruvate carboxykinase (ATP) EC-4.1.1.49 | ATP + oxaloacetate -> ADP + CO2 + phosphoenolpyruvate | cytosol | 4.1.1.49 | SMUL_0791 | -
malate synthase EC-2.3.3.9 | glyoxylate + H2O + acetyl-CoA -> (S)-malate + H+ + CoA | cytosol | 2.3.3.9 | SMUL_0148 | -
malate dehydrogenase (oxaloacetate-decarboxylating) (NADP+) EC-1.1.1.40 | NADP+ + (S)-malate -> CO2 + NADPH + pyruvate | cytosol | 1.1.1.40 | SMUL_3158 | -
malate dehydrogenase, NAD-requiring [EC-1.1.1.38, EC-1.1.1.39] | NAD+ + (S)-malate -> CO2 + NADH + pyruvate | cytosol | 1.1.1.38, 1.1.1.39 | SMUL_3158 | -